AGORA2 Lachnospiraceae bacterium 3 1 46FAA, a genome-scale metabolic model of Lachnospiraceae bacterium 3 1 46FAA: subsystems with one or two reactions
Reactions are grouped by the subsystem they have in other AGORA2 strains.

Aminobenzoate degradation
1. 4-Nitrophenyl phosphate phosphohydrolase (4NTPPH2), EC 3.1.3.1, 3.1.3.2, 3.1.3.41
   4-nitrophenyl phosphate(2-) + Water => proton + hydrogenphosphate + 4-Hydroxynitrobenzene, p-Nitrophenol  (cytoplasm)
   Genes: HMPREF1025_RS03685

Fatty acid oxidation
1. Acetyl Coenzyme A Acp Transacylase (ACOATA), EC 2.3.1.38
   acyl carrier protein + Acetyl-CoA <=> Acetyl-ACP + Coenzyme A  (cytoplasm)
   Genes: HMPREF1025_RS04150 and HMPREF1025_RS04175
2. Malonyl Coenzyme A-Acp Transacylase (MCOATA), EC 2.3.1.85
   acyl carrier protein + Malonyl-CoA <=> Coenzyme A + Malonyl-[acyl-carrier protein]  (cytoplasm)
   Genes: HMPREF1025_RS04160

Glutathione metabolism
1. Alanyl Aminopeptidase (Cys-Gly) (AMPTASECG), EC 3.4.11.1, 3.4.11.2, 3.4.11.23, 3.4.13.-, 3.4.13.18
   L-cysteinylglycine + Water => L-cysteine + Glycine  (cytoplasm)
   Genes: HMPREF1025_RS11795 or HMPREF1025_RS02095
2. Gamma-glutamyltransferase (GGTA), EC 2.3.2.2
   L-cysteinylglycine + L-glutamate => Reduced glutathione + Water  (cytoplasm)

Beta-alanine metabolism
1. Aspartate 1-Decarboxylase (ASP1DC), EC 4.1.1.11, 4.1.1.15
   L-aspartate + proton => beta-alanine + Carbon dioxide  (cytoplasm)
   Genes: HMPREF1025_RS05265

Biotin metabolism
1. biotin-carboxyl-carrier-protein:carbon-dioxide ligase (ADP-forming) (BTNCLi)
   Holocarboxylase (biotin covalent bound to Lys residue of apoC) + ATP + Bicarbonate => ADP + Carboxybiotin-carboxyl-carrier protein + proton + hydrogenphosphate  (cytoplasm)
   Genes: HMPREF1025_RS11685 and unknown gene and HMPREF1025_RS04145 and HMPREF1025_RS04135

Drug metabolism
1. Cytidine Deaminase (Gemcitabine) (DFDCYTDD)
   Gemcitabine + Water + proton => 2,2-Difluorodeoxyuridine + Ammonium  (cytoplasm)
   Genes: 665950.3.409.peg
2. B-Galactosidase (Lactulose), Extracellular (GALASE_LACTLe)
   Water + Lactulose => D-Fructose + D-Galactose  (extracellular)
   Genes: 665950.3.2352_8.peg

Heparan sulfate degradation
1. B-galactosidase (Lactulose) (GALASE_LACTL)
   Water + Lactulose => D-Fructose + D-Galactose  (cytoplasm)
   Genes: 665950.3.1202_12.peg or 665950.3.2260_16.peg

tRNA Charging
1. Glutamyl-tRNA synthetase (GLUTRS), EC 6.1.1.17
   ATP + L-glutamate + tRNA (Glu) => AMP + L-Glutamyl-tRNA(Glu) + Diphosphate  (cytoplasm)
   Genes: HMPREF1025_RS08935

Tetrahydrobiopterin metabolism
1. GTP Cyclohydrolase I (GTPCI), EC 3.5.4.16
   GTP + Water => 7,8-dihydroneopterin 3-triphosphate(4-) + Formate + proton  (cytoplasm)
   Genes: HMPREF1025_RS01670

Miscellaneous
1. Carboxylic Acid Dissociation (H2CO3D), EC 4.2.1.1
   Carbon dioxide + Water <=> proton + Bicarbonate  (cytoplasm)

Squalene and cholesterol synthesis
1. Isopentenyl-Diphosphate D-Isomerase (IPDDI), EC 5.3.3.2
   Isopentenyl diphosphate <=> Dimethylallyl diphosphate  (cytoplasm)
   Genes: HMPREF1025_RS10915

Oxidative phosphorylation
1. Inorganic Diphosphatase (PPA), EC 3.6.1.1
   Water + Diphosphate => proton + 2 hydrogenphosphate  (cytoplasm)
   Genes: HMPREF1025_RS01085 or HMPREF1025_RS04755

Selenoamino acid metabolism
1. Selenophosphate Synthase (SELNPS), EC 2.7.9.3
   ATP + Water + Selenide => AMP + hydrogenphosphate + Selenophosphate  (cytoplasm)
   Genes: HMPREF1025_RS04085

ROS detoxification
1. hydrogen peroxide reductase (thioredoxin) (THIORDXi), EC 1.11.1.7
   Hydrogen peroxide + Reduced thioredoxin => 2 Water + Oxidized thioredoxin  (cytoplasm)
   Genes: HMPREF1025_RS03500

Sulfur metabolism
1. Thioredoxin reductase (EC 1.8.1.9) (TRDRr)
   proton + Nicotinamide adenine dinucleotide phosphate - reduced + Oxidized thioredoxin <=> Nicotinamide adenine dinucleotide phosphate + Reduced thioredoxin  (cytoplasm)
   Genes: HMPREF1025_RS11145 or HMPREF1025_RS10935